A KEGG organism pathway
Organism: Mycobacterium tuberculosis BT1 (Prokaryotes > Bacteria > Actinomycetota > Mycobacterium)
The steps and any description are KEGG's general ones. This genome's genes are matched to them by orthology.

## Reactions
Obtusifoliol => 4alpha-Methyl-5alpha-ergosta-8,14,24(28)-trien-3beta-ol. Obtusifoliol + 3 [Reduced NADPH---hemoprotein reductase] + 3 Oxygen <=> 4alpha-Methyl-5alpha-ergosta-8,14,24(28)-trien-3beta-ol + Formate + 3 [Oxidized NADPH---hemoprotein reductase] + 4 H2O (R05731, EC 1.14.14.154). Catalysed by sterol 14alpha-demethylase: cyp51 (HKBT1_0803).
Lanosterol => 4,4-Dimethyl-5alpha-cholesta-8,14,24-trien-3beta-ol. Lanosterol + 3 [Reduced NADPH---hemoprotein reductase] + 3 Oxygen <=> 4,4-Dimethyl-5alpha-cholesta-8,14,24-trien-3beta-ol + Formate + 3 [Oxidized NADPH---hemoprotein reductase] + 4 H2O (R05640, EC 1.14.14.154). Catalysed by sterol 14alpha-demethylase: cyp51.
Lanosterol => 4,4-Dimethyl-5alpha-cholesta-8,14,24-trien-3beta-ol. Lanosterol + 6 Reduced ferredoxin + 6 H+ + 3 Oxygen <=> 4,4-Dimethyl-5alpha-cholesta-8,14,24-trien-3beta-ol + Formate + 6 Oxidized ferredoxin + 4 H2O (R12323, EC 1.14.15.36). Catalysed by sterol 14alpha-demethylase: cyp51.

Name of this pathway: Steroid biosynthesis - Mycobacterium tuberculosis BT1
KEGG pathway mtut00100
Class: Metabolism > Lipid metabolism
